Cardiolipin Biosynthesis CL(14:0/14:0/22:5(4Z,7Z,10Z,13Z,16Z)/18:2(9Z,12Z)) (SMP0199090)

Organism: Homo sapiens
Category: Metabolite Pathway / Metabolic

Summary:
Cardiolipin (CL) is an important component of the inner mitochondrial membrane where it constitutes about 20% of the total lipid composition. It is essential for the optimal function of numerous enzymes that are involved in mitochondrial energy metabolism (Wikipedia). Cardiolipin biosynthesis occurs mainly in the mitochondria, but there also exists an alternative synthesis route for CDP-diacylglycerol that takes place in the endoplasmic reticulum. This second route may supplement this pathway. All membrane-localized enzymes are coloured dark green in the image. First, dihydroxyacetone phosphate (or glycerone phosphate) from glycolysis is used by the cytosolic enzyme glycerol-3-phosphate dehydrogenase [NAD(+)] to synthesize sn-glycerol 3-phosphate. Second, the mitochondrial outer membrane enzyme glycerol-3-phosphate acyltransferase esterifies an acyl-group to the sn-1 position of sn-glycerol 3-phosphate to form 1-acyl-sn-glycerol 3-phosphate (lysophosphatidic acid or LPA). Third, the enzyme 1-acyl-sn-glycerol-3-phosphate acyltransferase converts LPA into phosphatidic acid (PA or 1,2-diacyl-sn-glycerol 3-phosphate) by esterifying an acyl-group to the sn-2 position of the glycerol backbone. PA is then transferred to the inner mitochondrial membrane to continue cardiolipin synthesis. Fourth, magnesium-dependent phosphatidate cytidylyltransferase catalyzes the conversion of PA into CDP-diacylglycerol. Fifth, CDP-diacylglycerol--glycerol-3-phosphate 3-phosphatidyltransferase synthesizes phosphatidylglycerophosphate (PGP). Sixth, phosphatidylglycerophosphatase and protein-tyrosine phosphatase dephosphorylates PGP to form phosphatidylglycerol (PG). Last, cardiolipin synthase catalyzes the synthesis of cardiolipin by transferring a phosphatidyl group from a second CDP-diacylglycerol to PG. It requires a divalent metal cation cofactor.

Reactions among these elements:
1. Dihydroxyacetone phosphate + NADH => Glycerol 3-phosphate + NAD; catalyst: Glycerol-3-phosphate dehydrogenase [NAD(+)], cytoplasmic (GPD1)
2. CDP-DG(14:0/14:0) + Glycerol 3-phosphate => PGP(14:0/14:0) + Cytidine monophosphate; catalyst: CDP-diacylglycerol--glycerol-3-phosphate 3-phosphatidyltransferase, mitochondrial
3. Tetradecanoyl-CoA  + Glycerol 3-phosphate => Coenzyme A + LysoPA(14:0/0:0); catalyst: Glycerol-3-phosphate acyltransferase (GPAM), glycerol-3-phosphate acyltransferase
4. LysoPA(14:0/0:0) + Tetradecanoyl-CoA  => Coenzyme A + PA(14:0/14:0); catalyst: 1-Acyl-sn-glycerol-3-phosphate acyltransferase epsilon

Proteins:
Glycerol-3-phosphate dehydrogenase [NAD(+)], cytoplasmic (GPD1, P21695); 1-Acyl-sn-glycerol-3-phosphate acyltransferase epsilon (AGPAT5, Q9NUQ2); Phosphatidate cytidylyltransferase 2 (CDS2, O95674); CDP-diacylglycerol--glycerol-3-phosphate 3-phosphatidyltransferase, mitochondrial (PGS1, Q32NB8); Phosphatidylglycerophosphatase and protein-tyrosine phosphatase 1 (PTPMT1, Q8WUK0); Cardiolipin synthase (CRLS1, Q9UJA2); Glycerol-3-phosphate acyltransferase

Genes in the diagram:
GPAM

Metabolites:
CDP-DG(14:0/14:0); CDP-DG(22:5(4Z,7Z,10Z,13Z,16Z)/18:2(9Z,12Z)); Coenzyme A; Cytidine monophosphate; Cytidine triphosphate; Dihydroxyacetone phosphate; Glycerol 3-phosphate; Hydrogen Ion; LysoPA(14:0/0:0); NAD; NADH; PA(14:0/14:0); PG(16:0/16:0); PGP(14:0/14:0); Phosphate; Pyrophosphate; Tetradecanoyl-CoA ; Water

References:
PMID 16678169, PMID 21173190, PMID 22409430, PMID 18238778, PMID 16460752, PMID 24549054, PMID 7772607, PMID 14702039, PMID 17974005